A KEGG organism pathway
Organism: Novosphingobium sp. P6W (Prokaryotes > Bacteria > Alphaproteobacteria > Novosphingobium)
Genes are placed on KEGG's reference pathway by orthology. The organism may not use every step.
Only part of this genome's gene assignments is listed here.

Reaction sequence 1
1) Pantothenate => D-4'-Phosphopantothenate. ATP + Pantothenate <=> ADP + D-4'-Phosphopantothenate (R03018, EC 2.7.1.33). Catalysed by type III pantothenate kinase: TQ38_008285.
2) D-4'-Phosphopantothenate => (R)-4'-Phosphopantothenoyl-L-cysteine. CTP + D-4'-Phosphopantothenate + L-Cysteine <=> CMP + Diphosphate + (R)-4'-Phosphopantothenoyl-L-cysteine (R04231, EC 6.3.2.5). Catalysed by phosphopantothenoylcysteine decarboxylase / phosphopantothenate---cysteine ligase: TQ38_003020.
3) (R)-4'-Phosphopantothenoyl-L-cysteine => Pantetheine 4'-phosphate. (R)-4'-Phosphopantothenoyl-L-cysteine <=> Pantetheine 4'-phosphate + CO2 (R03269, EC 4.1.1.36). Catalysed by phosphopantothenoylcysteine decarboxylase / phosphopantothenate---cysteine ligase: TQ38_003020.
4) Pantetheine 4'-phosphate <=> Dephospho-CoA. ATP + Pantetheine 4'-phosphate <=> Diphosphate + Dephospho-CoA (R03035, EC 2.7.7.3). Catalysed by pantetheine-phosphate adenylyltransferase: TQ38_010145.
5) Dephospho-CoA => CoA. ATP + Dephospho-CoA <=> ADP + CoA (R00130, EC 2.7.1.24). Catalysed by dephospho-CoA kinase: TQ38_000645.

Reaction sequence 2 (genes listed for only part of it)
1) L-Valine <=> 3-Methyl-2-oxobutanoic acid. L-Valine + 2-Oxoglutarate <=> 3-Methyl-2-oxobutanoic acid + L-Glutamate (R01214, EC 2.6.1.42). Catalysed by branched-chain amino acid aminotransferase: TQ38_011925, TQ38_020040.
2) 3-Methyl-2-oxobutanoic acid => 2-Dehydropantoate. 5,10-Methylenetetrahydrofolate + 3-Methyl-2-oxobutanoic acid + H2O <=> Tetrahydrofolate + 2-Dehydropantoate (R01226, EC 2.1.2.11). Catalysed by 3-methyl-2-oxobutanoate hydroxymethyltransferase: panB (TQ38_007870).
3) 2-Dehydropantoate <=> (R)-Pantoate. Reaction R02472.
4) New starting compound: L-Aspartate => beta-Alanine. Reaction R00489.
5) (R)-Pantoate + beta-Alanine => Pantothenate. ATP + (R)-Pantoate + beta-Alanine <=> AMP + Diphosphate + Pantothenate (R02473, EC 6.3.2.1). Catalysed by pantoate--beta-alanine ligase: TQ38_016235.

Further reactions
3-Aminopropanal => beta-Alanine. 3-Aminopropanal + NAD+ + H2O <=> beta-Alanine + NADH + H+ (R00904, EC 1.2.1.3). Catalysed by aldehyde dehydrogenase (NAD+): TQ38_004985, TQ38_010770, TQ38_015265, TQ38_017455, TQ38_026640.
Pantetheine 4'-phosphate <=> Dephospho-CoA. Dephospho-CoA + H2O <=> Pantetheine 4'-phosphate + AMP (R03036, EC 3.6.1.9). Catalysed by nucleoside triphosphate diphosphatase: TQ38_009430.
CoA + Apo-[acyl-carrier protein] => Acyl-carrier protein + Adenosine 3',5'-bisphosphate. CoA + Apo-[acyl-carrier protein] <=> Adenosine 3',5'-bisphosphate + Acyl-carrier protein (R01625, EC 2.7.8.7). Catalysed by holo-[acyl-carrier protein] synthase: TQ38_015125.
Pyruvate => (S)-2-Acetolactate. (S)-2-Acetolactate + CO2 <=> 2 Pyruvate (R00226, EC 2.2.1.6). Catalysed by acetolactate synthase I/II/III large subunit: TQ38_008020, ilvB (TQ38_010180), TQ38_015260, TQ38_019610; acetolactate synthase I/III small subunit: TQ38_010185.
(S)-2-Acetolactate => (R)-2,3-Dihydroxy-3-methylbutanoate. (R)-2,3-Dihydroxy-3-methylbutanoate + NADP+ <=> (S)-2-Acetolactate + NADPH + H+ (R04439, EC 1.1.1.86). Catalysed by ketol-acid reductoisomerase: TQ38_010190.
(R)-2,3-Dihydroxy-3-methylbutanoate => 3-Methyl-2-oxobutanoic acid. (R)-2,3-Dihydroxy-3-methylbutanoate <=> 3-Methyl-2-oxobutanoic acid + H2O (R04441, EC 4.2.1.9). Catalysed by dihydroxy-acid dehydratase: TQ38_011340.
Pantetheine => Pantetheine 4'-phosphate. ATP + Pantetheine <=> ADP + Pantetheine 4'-phosphate (R02971, EC 2.7.1.33). Catalysed by type III pantothenate kinase: TQ38_008285.
N-((R)-Pantothenoyl)-L-cysteine => (R)-4'-Phosphopantothenoyl-L-cysteine. ATP + N-((R)-Pantothenoyl)-L-cysteine <=> ADP + (R)-4'-Phosphopantothenoyl-L-cysteine (R04391, EC 2.7.1.33). Catalysed by type III pantothenate kinase: TQ38_008285.

The pathway described above: Pantothenate and CoA biosynthesis - Novosphingobium sp. P6W
KEGG pathway nov00770
Class: Metabolism > Metabolism of cofactors and vitamins

Modules complete in this genome
Valine/isoleucine biosynthesis, pyruvate => valine / 2-oxobutanoate => isoleucine (M00019)
Coenzyme A biosynthesis, pantothenate => CoA (M00120)
